. (ModelSEED/MicrobiomeNotebooks): Glycerophospholipid metabolism
Organism: Holdemania filiformis DSM 12042
10 reactions and 3 genes.
The model file names no subsystems; reactions are grouped by the subsystem or pathway that their identifiers have in BiGG, VMH, KEGG or MetaCyc, so a group may be only a fragment of its pathway.

1. sn-Glycero-3-phosphocholine glycerophosphohydrolase, EC 3.1.4.2, 3.1.4.46
   H2O + Glycerophosphocholine → H+ + Glycerol-3-phosphate + Choline  (cytosol)
   Genes: DKNBGD_12910

2. sn-Glycerol-3-phosphate:NADP+ 2-oxidoreductase, EC 1.1.1.94
   NADP + Glycerol-3-phosphate ⇌ NADPH + H+ + Glycerone-phosphate  (cytosol)
   Genes: DKNBGD_07055

3. sn-Glycerol-3-phosphate:NAD+ 2-oxidoreductase, EC 1.1.1.8, 1.1.1.94
   NAD + Glycerol-3-phosphate ⇌ NADH + H+ + Glycerone-phosphate  (cytosol)
   Genes: DKNBGD_07055

4. CTP:sn-glycerol-3-phosphate cytidylyltransferase, EC 2.7.7.39
   CTP + Glycerol-3-phosphate → PPi + CDPglycerol  (cytosol)
   Genes: DKNBGD_10585

5. Geranylgeranyl diphosphate:sn-glyceryl phosphate geranylgeranyltransferase, EC 2.5.1.41
   Glycerol-3-phosphate + Geranylgeranyl diphosphate → sn-3-O-(Geranylgeranyl)glycerol 1-phosphate + PPi  (cytosol)

6. Geranylgeranyl diphosphate:sn-3-O-(geranylgeranyl)glycerol 1-phosphate geranylgeranyltransferase, EC 2.5.1.42
   Geranylgeranyl diphosphate + sn-3-O-(Geranylgeranyl)glycerol 1-phosphate → 2,3-Bis-O-(geranylgeranyl)glycerol 1-phosphate + PPi + H+  (cytosol)

7. CTP:2,3-bis-O-(geranylgeranyl)-sn-glycerol-1-phosphatecytidylyltransferase, EC 2.7.7.67
   CTP + 2,3-Bis-O-(geranylgeranyl)glycerol 1-phosphate → PPi + CDP-2,3-bis-O-(geranylgeranyl)-sn-glycerol  (cytosol)

8. CDP-2,3-bis-O-(geranylgeranyl)-sn-glycerol:L-serine 2,3-bis-O-(geranylgeranyl)-sn-glycerol phosphotransferase, EC 2.7.8.38
   CDP-2,3-bis-O-(geranylgeranyl)-sn-glycerol + L-Serine → CMP + H+ + (2S,8S,12E,16E,20E)-2-azaniumyl-13,17,21,25-tetramethyl-5-oxido-8-{[(2E,6E,10E)-3,7,11,15-tetramethylhexadeca-2,6,10,14-tetraen-1-yl]oxy}-4,6,10-trioxa-5-phosphahexacosa-12,16,20,24-tetraen-1-oate 5-oxide  (cytosol)

9. 2,3-bis-(O-phytany)l-sn-glycerol 1-phosphate:NAD+ oxidoreductase, EC 1.3.1.101
   8 NADH + 8 H+ + 2,3-Bis-O-(geranylgeranyl)glycerol 1-phosphate → 8 NAD + (2S)-2,3-bis{[(3R,7R,11R)-3,7,11,15-tetramethylhexadecyl]oxy}propyl phosphate  (cytosol)

10. sn-Glycero-3-phosphoethanolamine glycerophosphohydrolase, EC 3.1.4.2, 3.1.4.46
   H2O + Glycerophosphoethanolamine → H+ + Glycerol-3-phosphate + Aminoethanol  (cytosol)
   Genes: DKNBGD_12910